Sulfur metabolism in Numidum massiliense
Subsystem of 1522315.4 (emmamglass/ProbioticsAndWomensHealth), a genome-scale metabolic model of Numidum massiliense. It holds 6 reactions and 8 genes.
The model file names no subsystems; reactions are grouped by the subsystem or pathway that their identifiers have in BiGG, VMH, KEGG or MetaCyc, so a group may be only a fragment of its pathway.
Gene identifiers with a prefix, such as bra:BRADO4512, appear to be sequence matches in KEGG and can belong to other species.

1. alkanesulfonate, reduced-FMN:oxygen oxidoreductase (rxn07204_c), EC 1.14.14.5
   Alkanesulfonate + FMNH2 + O2 <=> FMN + RCHO + H2O + Sulfite  (cytosol)
   Genes: bra:BRADO4512 or pam:PANA_1376

2. thiosulfate:cyanide sulfurtranserase (rxn01416_c), EC 2.8.1.1
   HCN + H2S2O3 <=> Thiocyanate + H+ + Sulfite  (cytosol)
   Genes: nph:NP_2670A

3. thiosulfate:6-decylubiquinone oxidoreductase (rxn04961_c), EC 1.8.5.2
   Decylubiquinone + 2 H2S2O3 <=> Decylubiquinol + Tetrathionate  (cytosol)
   Genes: pmar:B0X71_17905

4. dimethyl sulfide:menaquinone oxidoreductase (rxn16343_c), EC 1.8.5.3
   Methyl sulfide + H2O + mql7 <=> DMSO + Menaquinol  (cytosol)
   Genes: gez:FE251_04315

5. L-Homocysteine Hydrogen-Sulfide-Lyase (Deaminating; 2-Oxobutanoate-Forming) (rxn00949_c), EC 4.4.1.2
   H2O + Homocysteine => NH3 + H+ + 2-Oxobutyrate + H2S  (cytosol)
   Genes: ntr:B0W44_09000

6. 3'-Phospho-5'-Adenylyl Sulfate 3'-Phosphohydrolase (rxn33222_c), EC 3.1.3.7
   H2O + 3-phosphoadenylylsulfate => Phosphate + APS  (cytosol)
   Genes: fbc:FB2170_09541 or keb:GXN75_09605